One subsystem of AGORA2 Escherichia coli KTE169, a genome-scale metabolic model of Escherichia coli KTE169, version 2.01: 26 reactions and 28 genes.

1. Amylomaltase (maltotriose), EC 2.4.1.25
   Maltose + maltotriose → D-glucose + Maltotetraose  (cytosol)
   Genes: A31M_RS02920

2. beta-glucosidase (methyl-alpha-D-glucoside), EC 3.2.1.21
   H2O + alpha-Methyl-D-glucoside ⇌ D-glucose + methanol  (cytosol)
   Genes: WP_000871488.1

3. beta-glucosidase, EC 3.2.1.21
   H2O + beta-Methylglucoside ⇌ D-glucose + methanol  (cytosol)
   Genes: WP_000871488.1

4. Maltose phosphorylase, EC 2.4.1.8
   Maltose + phosphate ⇌ beta D-Glucose 1-phosphate + D-glucose  (cytosol)
   Genes: A31M_RS13650 and A31M_RS13650

5. alpha,alpha-Trehalose:orthophosphate beta-D-glucosyltransferase, EC 2.4.1.64
   phosphate + Trehalose ⇌ beta D-Glucose 1-phosphate + D-glucose  (cytosol)
   Genes: A31M_RS13650 and A31M_RS13650

6. Sucrose:sucrose 1F-beta-D-fructosyltransferase
   2 Sucrose ⇌ 1F-beta-D-Fructosylsucrose + D-glucose  (cytosol)
   Genes: WP_001546559.1 or A31M_RS15940

7. Amylomaltase (maltotetraose), EC 2.4.1.25
   Maltose + Maltotetraose → D-glucose + maltopentaose  (cytosol)
   Genes: A31M_RS02920

8. Amylomaltase (maltopentaose), EC 2.4.1.25
   Maltose + maltopentaose → D-glucose + Maltohexaose  (cytosol)
   Genes: A31M_RS02920

9. Amylomaltase (maltohexaose), EC 2.4.1.25
   Maltose + Maltohexaose → D-glucose + maltoheptaose  (cytosol)
   Genes: A31M_RS02920

10. Maltodextrin phosphorylase (maltoheptaose), EC 2.4.1.1
   maltoheptaose + phosphate ⇌ D-Glucose 1-phosphate + Maltohexaose  (cytosol)
   Genes: A31M_RS02915 or WP_000081907.1

11. 3 phospho D glyceroyl phosphate alpha D glucose 1 phosphate 6 phosphotransferase
   3-Phospho-D-glyceroyl phosphate + D-Glucose 1-phosphate → 3-Phospho-D-glycerate + Alpha-D-Glucose 1,6-bisphosphate  (cytosol)
   Genes: A31M_RS00300

12. D Glucose 1 phosphate D glucose 1 phosphate 6 phosphotransferase irreversible
   2 D-Glucose 1-phosphate + H+ → Alpha-D-Glucose 1,6-bisphosphate + D-glucose  (cytosol)
   Genes: WP_001297976.1

13. Maltodextrin phosphorylase (maltopentaose), EC 2.4.1.1
   maltopentaose + phosphate ⇌ D-Glucose 1-phosphate + Maltotetraose  (cytosol)
   Genes: A31M_RS02915 or WP_000081907.1

14. Maltodextrin phosphorylase (maltohexaose), EC 2.4.1.1
   Maltohexaose + phosphate ⇌ D-Glucose 1-phosphate + maltopentaose  (cytosol)
   Genes: A31M_RS02915 or WP_000081907.1

15. 1,4-beta-D-Glucan glucohydrolase, EC 3.2.1.21
   cellobiose + H2O → 2 D-glucose  (cytosol)
   Genes: WP_000871488.1

16. beta-glucoside kinase, cellobiose kinase
   ATP + cellobiose → 6-Phospho-beta-D-glucosyl-(1,4)-D-glucose + ADP + H+  (cytosol)
   Genes: A31M_RS14920 or WP_001116598.1

17. glycogen synthase (ADPGlc), EC 2.4.1.21
   ADP alpha-D-glucoside(2-) → ADP + Glycogen + H+  (cytosol)
   Genes: A31M_RS02815

18. glycogen phosphorylase
   Glycogen + phosphate → D-Glucose 1-phosphate  (cytosol)
   Genes: (A31M_RS02915 or WP_000081907.1) or (WP_000993444.1 or A31M_RS02820)

19. Alpha-Glucosidase, EC 3.2.1.20
   H2O + Maltose → 2 D-glucose  (cytosol)
   Genes: WP_000695434.1 or A31M_RS18735

20. maltose-6-phosphate hydrolase, EC 3.2.1.122
   H2O + Maltose 6-phosphate → D-Glucose 6-phosphate + D-glucose  (cytosol)

21. alpha,alpha-trehalose-phosphate synthase (UDP-forming), EC 2.4.1.15
   D-Glucose 6-phosphate + UDPglucose → H+ + alpha,alpha-Trehalose 6-phosphate + UDP  (cytosol)
   Genes: A31M_RS11325

22. trehalose-6-phosphate hydrolase, EC 3.2.1.93
   H2O + alpha,alpha-Trehalose 6-phosphate → D-Glucose 6-phosphate + D-glucose  (cytosol)
   Genes: A31M_RS21000

23. trehalose-phosphatase, EC 3.1.3.12
   H2O + alpha,alpha-Trehalose 6-phosphate → phosphate + Trehalose  (cytosol)
   Genes: A31M_RS11320

24. Alpha, Alpha-Trehalase, EC 3.2.1.28
   H2O + Trehalose → 2 D-glucose  (cytosol)
   Genes: (WP_000841746.1 or WP_000934214.1 or A31M_RS14230) or A31M_RS02345 or (WP_000945910.1 or A31M_RS12635)

25. maltose O-acetyltransferase, EC 2.3.1.79
   Acetyl-CoA + Maltose ⇌ Acetyl-maltose + CoA  (cytosol)
   Genes: WP_000102539.1 or A31M_RS18460

26. UDPglucose Pyrophosphohydrolase, EC 3.6.1.45, 3.6.1.8, 3.6.1.9
   H2O + UDPglucose → D-Glucose 1-phosphate + 2 H+ + UMP  (cytosol)
   Genes: A31M_RS18355

Subsystem: Starch and sucrose metabolism